Pelethenecus_faecipullorum_corn_gapFilled_adapted (ParkinsonLab/Chicken_microbiome): reductive acetyl coenzyme A pathway I (homoacetogenic bacteria)
Organism: an organism or community that the file does not name
3 reactions and 2 genes.

1. Formate:tetrahydrofolate ligase (ADP-forming) (rxn00690_c0), EC 6.3.4.3
   ATP + Formate + Tetrahydrofolate → ADP + Phosphate + 10-Formyltetrahydrofolate  (cytosol)
   Genes: k141_119_68601_70265

2. 5,10-Methenyltetrahydrofolate 5-hydrolase(decyclizing) (rxn01211_c0), EC 3.5.4.9
   H2O + 5-10-Methenyltetrahydrofolate ⇌ H+ + 10-Formyltetrahydrofolate  (cytosol)
   Genes: k141_103_2829_1996

3. 5,10-methylenetetrahydrofolate:NADP+ oxidoreductase (rxn00907_c0), EC 1.5.1.5
   NADP + 5-10-Methylenetetrahydrofolate ⇌ NADPH + 5-10-Methenyltetrahydrofolate  (cytosol)
   Genes: k141_103_2829_1996

Genes: k141_119_68601_70265, k141_103_2829_1996